One subsystem of Model Exported from COBRA Toolbox (emilpaulitz/PCM), a genome-scale metabolic model of an organism or community that the file does not name: 5 reactions and 3 genes.

1. violaxanthin-neoxanthin isomerase (epoxide-opening), EC 5.3.99.9
   Violaxanthin ⇌ neoxanthin  (chloroplast)

2. rxn04758, EC 1.14.15.24
   neoxanthin ⇌ 9'-cis-Neoxanthin  (chloroplast)
   Genes: ATKyr_1_4G32950 or ATKyr_1_5G51480

3. 9'-cis-Neoxanthin:9-cis-epoxycarotenoid dioxygenase, EC 1.13.11.51
   O2, oxygen + 9'-cis-Neoxanthin ⇌ Xanthoxin + C25-Allenic-apo-aldehyde  (chloroplast)
   Genes: ATKyr_1_3G23570

4. Xanthoxin transporter, precursor for ABA production
   Xanthoxin [chloroplast] → Xanthoxin [cytosol]
   Note: 10.1073/pnas.2502160122

Boundary reactions, chloroplast, leaves the system: C25-Allenic-apo-aldehyde.

Genes: ATKyr_1_4G32950, ATKyr_1_5G51480, ATKyr_1_3G23570

Subsystem: ABA precursors